Gut microbiome atlas model msp_0261: Arginine and proline metabolism
Organism: [Bacteroides] sp. CAG:770 (metagenomic species pangenome msp_0261)
18 reactions.
The model file names no subsystems; reactions are grouped by the subsystem or pathway that their identifiers have in BiGG, VMH, KEGG or MetaCyc, so a group may be only a fragment of its pathway.

1. L-Arginine carboxy-lyase (rxn00405), EC 4.1.1.19
   L-Arginine + H+ => CO2 + Agmatine  (cytosol)

2. Agmatine iminohydrolase (rxn01029), EC 3.5.3.12
   H2O + Agmatine => NH3 + N-Carbamoylputrescine  (cytosol)

3. N-Carbamoylputrescine amidohydrolase (rxn00853), EC 3.5.1.53
   H2O + 2 H+ + N-Carbamoylputrescine => CO2 + NH3 + Putrescine  (cytosol)

4. Acetyl-CoA:alkane-alpha,omega-diamine N-acetyltransferase (rxn00855), EC 2.3.1.57
   Acetyl-CoA + Putrescine => CoA + H+ + N-Acetylputrescine  (cytosol)

5. N2-Acetyl-L-ornithine amidohydrolase (rxn00469), EC 3.5.1.14, 3.5.1.16
   H2O + N-Acetylornithine => Acetate + Ornithine  (cytosol)

6. L-Ornithine ammonia-lyase(cyclizing) (rxn00471), EC 4.3.1.12
   Ornithine => NH3 + H+ + L-Proline  (cytosol)

7. Carbamoyl-phosphate:L-ornithine carbamoyltransferase (rxn01019), EC 2.1.3.3
   Ornithine + Carbamoylphosphate => Phosphate + 2 H+ + Citrulline  (cytosol)

8. L-Arginine,NADPH:oxygen oxidoreductase (nitric-oxide-forming) (rxn14058), EC 1.14.13.39
   3 NADPH + 4 O2 + 2 L-Arginine + 3 H+ <=> 4 H2O + 3 NADP + 2 Citrulline + 2 NO  (cytosol)

9. Creatinine amidohydrolase (rxn01374), EC 3.5.2.10
   H2O + Creatinine => Creatine  (cytosol)

10. 4-Aminobutyraldehyde:NAD+ oxidoreductase (rxn01459), EC 1.2.1.3
   H2O + NADP + 4-Aminobutanal => NADPH + 2 H+ + GABA  (cytosol)

11. alpha-Aminobutyryl histidine hydrolase (rxn01464), EC 3.4.13.3
   H2O + Homocarnosine <=> L-Histidine + GABA  (cytosol)

12. N2-Acetyl-L-ornithine:2-oxoglutarate aminotransferase (rxn01637), EC 2.6.1.11
   2-Oxoglutarate + N-Acetylornithine <=> L-Glutamate + 2-Acetamido-5-oxopentanoate  (cytosol)

13. Acetyl-CoA:L-glutamate N-acetyltransferase (rxn00192), EC 2.3.1.1
   Acetyl-CoA + L-Glutamate => CoA + H+ + N-Acetyl-L-glutamate  (cytosol)

14. ATP:N-acetyl-L-glutamate 5-phosphotransferase (rxn01917), EC 2.7.2.8
   ATP + H+ + N-Acetyl-L-glutamate <=> ADP + n-acetylglutamyl-phosphate  (cytosol)

15. N-Acetyl-L-glutamate-5-semialdehyde:NADP+ 5-oxidoreductase (rxn02465), EC 1.2.1.38
   NADP + Phosphate + 2-Acetamido-5-oxopentanoate <=> NADPH + n-acetylglutamyl-phosphate  (cytosol)

16. 4-aminobutanal:NAD+ 1-oxidoreductase (rxn01851), EC 1.2.1.19, 1.2.1.3
   H2O + NAD + 4-Aminobutanal => NADH + 2 H+ + GABA  (cytosol)

17. 4-Guanidinobutanamide amidohydrolase (rxn02275), EC 3.5.1.4
   H2O + 4-Guanidinobutanamide => NH3 + 4-Guanidinobutanoate  (cytosol)

18. N4-Acetylaminobutanal:NAD+ oxidoreductase (rxn03423), EC 1.2.1.3
   H2O + NAD + N4-Acetylaminobutanal => NADH + 2 H+ + 4-Acetamidobutanoate  (cytosol)